Purine catabolism in Enterococcus faecium 9730357 1
Subsystem of AGORA2 Enterococcus faecium 9730357 1, a genome-scale metabolic model of Enterococcus faecium 9730357 1, version 2.01. It holds 7 reactions and 6 genes.

1. 5aizc decarboxylase (5AIZCDC), EC 4.1.1.21
   5-amino-1-(5-phospho-D-ribosyl)imidazole-4-carboxylate + H+ → 5-amino-1-(5-phospho-D-ribosyl)imidazole + CO2  (cytosol)
   Genes: (SGA_RS12690 and SGA_RS12695) or SGA_RS12690 or SGA_RS12695

2. Purine-Nucleoside Phosphorylase (Deoxyadenosine) (PUNP2), EC 2.4.2.1
   2-deoxyadenosine + phosphate ⇌ 2-Deoxy-D-ribose 1-phosphate + Adenine  (cytosol)
   Genes: SGA_RS04305 or SGA_RS04310

3. Purine-Nucleoside Phosphorylase (Deoxyguanosine) (PUNP4), EC 2.4.2.1, 2.4.2.4
   Deoxyguanosine + phosphate ⇌ 2-Deoxy-D-ribose 1-phosphate + Guanine  (cytosol)
   Genes: SGA_RS04310 or SGA_RS04305

4. Purine-Nucleoside Phosphorylase (Deoxyinosine) (PUNP6), EC 2.4.2.1, 2.4.2.4
   Deoxyinosine + phosphate ⇌ 2-Deoxy-D-ribose 1-phosphate + Hypoxanthine  (cytosol)
   Genes: SGA_RS04305 or SGA_RS04310

5. Purine-Nucleoside Phosphorylase (Inosine) (PUNP5), EC 2.4.2.1, 2.4.2.15
   Inosine + phosphate ⇌ Hypoxanthine + alpha-D-Ribose 1-phosphate  (cytosol)
   Genes: SGA_RS04305 or SGA_RS04310

6. Purine-Nucleoside Phosphorylase (Guanosine) (PUNP3), EC 2.4.2.1, 2.4.2.15
   Guanosine + phosphate ⇌ Guanine + alpha-D-Ribose 1-phosphate  (cytosol)
   Genes: SGA_RS04305 or SGA_RS04310

7. xanthine phosphoribosyltransferase (XPPT), EC 2.4.2.22, 2.4.2.8
   5-Phospho-alpha-D-ribose 1-diphosphate + Xanthine → Diphosphate + Xanthosine 5-phosphate  (cytosol)
   Genes: SGA_RS03330 or SGA_RS12705

Genes: SGA_RS12690, SGA_RS12695, SGA_RS04305, SGA_RS04310, SGA_RS03330, SGA_RS12705